Model Exported from COBRA Toolbox (hongzhonglu/yeast_GEM_multi_omics_analysis): tRNA metabolism
Organism: Saccharomyces cerevisiae S288C
23 reactions and 24 genes.

reaction | equation | compartment | EC | gene rule | PMID
arginyl-tRNA synthetase | ATP + L-arginine + tRNA(Arg) -> AMP + Arg-tRNA(Arg) + diphosphate | cytoplasm | - | YDR341C | -
Asparaginyl-tRNA synthetase | ATP + L-asparagine + tRNA(Asn) -> AMP + Asn-tRNA(Asn) + diphosphate | cytoplasm | - | DED81 | -
Aspartyl-tRNA synthetase | ATP + L-aspartate + tRNA(Asp) -> AMP + Asp-tRNA(Asp) + diphosphate | cytoplasm | - | DPS1 | -
cysteinyl-tRNA synthetase | ATP + L-cysteine + tRNA(Cys) -> AMP + Cys-tRNA(Cys) + diphosphate | cytoplasm | - | CRS1 | -
glutaminyl-tRNA synthetase | ATP + L-glutamine + tRNA(Gln) -> AMP + diphosphate + Gln-tRNA(Gln) | cytoplasm | - | GLN4 | -
glutamyl-tRNA synthetase | ATP + L-glutamate + tRNA(Glu) -> AMP + diphosphate + Glu-tRNA(Glu) | cytoplasm | - | GUS1 | -
histidyl-tRNA synthetase | ATP + L-histidine + tRNA(His) -> AMP + diphosphate + His-tRNA(His) | cytoplasm | - | HTS1 | -
isoleucyl-tRNA synthetase | ATP + L-isoleucine + tRNA(Ile) -> AMP + diphosphate + Ile-tRNA(Ile) | cytoplasm | - | ILS1 | -
leucyl-tRNA synthetase | ATP + L-leucine + tRNA(Leu) -> AMP + diphosphate + Leu-tRNA(Leu) | cytoplasm | - | CDC60 | -
lysyl-tRNA synthetase | ATP + L-lysine + tRNA(Lys) -> AMP + diphosphate + Lys-tRNA(Lys) | cytoplasm | - | KRS1 | -
methionyl-tRNA synthetase | ATP + L-methionine + tRNA(Met) -> AMP + diphosphate + Met-tRNA(Met) | cytoplasm | - | MES1 | -
phenylalanyl-tRNA synthetase | ATP + L-phenylalanine + tRNA(Phe) -> AMP + diphosphate + Phe-tRNA(Phe) | cytoplasm | - | FRS2 and FRS1 | -
prolyl-tRNA synthetase | ATP + L-proline + tRNA(Pro) -> AMP + diphosphate + Pro-tRNA(Pro) | cytoplasm | - | YHR020W | -
seryl-tRNA synthetase | ATP + L-serine + tRNA(Ser) -> AMP + diphosphate + Ser-tRNA(Ser) | cytoplasm | - | SES1 or DIA4 | -
threonyl-tRNA synthetase | ATP + L-threonine + tRNA(Thr) -> AMP + diphosphate + Thr-tRNA(Thr) | cytoplasm | - | THS1 | -
tryptophanyl-tRNA synthetase | ATP + L-tryptophan + tRNA(Trp) -> AMP + diphosphate + Trp-tRNA(Trp) | cytoplasm | - | WRS1 | -
valyl-tRNA synthetase | ATP + L-valine + tRNA(Val) -> AMP + diphosphate + Val-tRNA(Val) | cytoplasm | - | VAS1 | -
valyl-tRNA synthetase | ATP + L-valine + tRNA(Val) -> AMP + diphosphate + Val-tRNA(Val) | cytoplasm | - | VAS1 | -
D-aminoacyl-tRNA deacylase (DTD) (EC 3.1.1.96) (D-tyrosyl-tRNA(Tyr) deacylase) (Gly-tRNA(Ala) deacylase) (EC 3.1.1.-) | H2O + Glycyl-tRNA(Ala) <-> H+ + L-glycine + tRNA(Ala) | cytoplasm | - | DTD1 | -
glycyl-tRNA synthetase | ATP + L-glycine + tRNA(Gly) -> AMP + diphosphate + Gly-tRNA(Gly) | cytoplasm | - | GRS1 or GRS2 | -
alanyl-tRNA synthetase | ATP + L-alanine + tRNA(Ala) -> Ala-tRNA(Ala) + AMP + diphosphate | cytoplasm | - | ALA1 | -
D-aminoacyl-tRNA deacylase (DTD) (EC 3.1.1.96) (D-tyrosyl-tRNA(Tyr) deacylase) (Gly-tRNA(Ala) deacylase) (EC 3.1.1.-) | H2O + D-tyrosyl-tRNA(Tyr) <-> H+ + tRNA(Tyr) + D-tyrosine | cytoplasm | - | DTD1 | -
tyrosyl-tRNA synthetase | ATP + L-tyrosine + tRNA(Tyr) -> AMP + diphosphate + Tyr-tRNA(Tyr) | cytoplasm | - | TYS1 | -

Genes: ALA1, YDR341C, DED81, DPS1, CRS1, GLN4, GUS1, GRS1, GRS2, HTS1, ILS1, CDC60, KRS1, MES1, FRS2, FRS1, YHR020W, SES1, DIA4, THS1, WRS1, TYS1, VAS1, DTD1